Path2Models BMID000000141710: Pentose phosphate pathway
Organism: Burkholderia phymatum (strain DSM 17167 / STM815)
37 reactions and 79 genes.
The model assigns no subsystems; reactions are grouped by the KEGG pathway of their KEGG reaction, so a group may be only a fragment of its pathway. Arrows are two-way because the pipeline did not curate directions.

1. D-fructose-1,6-bisphosphate D-glyceraldehyde-3-phosphate-lyase (glycerone-phosphate-forming), EC 4.1.2.13
   D-fructofuranose 1,6-bisphosphate(4-) <-> D-glyceraldehyde 3-phosphate + glycerone phosphate  (intracellular)
   Genes: Bphy_0461 or Bphy_3578 or MetaCyc_GI4Z_4499_MONOMER or MetaCyc_GI4Z_3647_MONOMER or MetaCyc_GI4Z_467_MONOMER

2. 2-dehydro-3-deoxy-D-gluconate-6-phosphate D-glyceraldehyde-3-phosphate-lyase, EC 4.1.2.-, 4.1.2.14
   pyruvate + D-glyceraldehyde 3-phosphate <-> 2-dehydro-3-deoxy-6-phosphonato-D-gluconate(3-)  (intracellular)
   Genes: Bphy_2579 or MetaCyc_GI4Z_2631_MONOMER

3. ATP:2-dehydro-3-deoxy-D-gluconate 6-phosphotransferase, EC 2.7.1.45
   H(+) + 2-dehydro-3-deoxy-6-phosphonato-D-gluconate(3-) + ADP <-> ATP + 2-dehydro-3-deoxy-D-gluconate  (intracellular)
   Genes: Bphy_0974 or Bphy_1253

4. 6-Phospho-D-gluconate hydro-lyase(2-dehydro-3-deoxy-6-phospho-D-gluconate-forming), EC 4.2.1.12
   H2O + 2-dehydro-3-deoxy-6-phosphonato-D-gluconate(3-) <-> 6-phosphonatooxy-D-gluconate  (intracellular)
   Genes: Bphy_2580 or MetaCyc_GI4Z_2632_MONOMER

5. 6-phospho-D-gluconate:NADP+ 2-oxidoreductase (decarboxylating), EC 1.1.1.-, 1.1.1.44
   CO(2) + D-ribulose 5-phosphate(2-) + NADPH <-> 6-phosphonatooxy-D-gluconate + NADP(+)  (intracellular)
   Genes: Bphy_4715 or MetaCyc_GI4Z_4789_MONOMER or MetaCyc_GI4Z_5878_MONOMER or MetaCyc_GI4Z_6912_MONOMER or MetaCyc_GI4Z_6913_MONOMER or MetaCyc_GI4Z_2945_MONOMER

6. 6-Phospho-D-glucono-1,5-lactone lactonohydrolase, EC 3.1.1.31
   H2O + 6-O-phosphono-D-glucono-1,5-lactone <-> H(+) + 6-phosphonatooxy-D-gluconate  (intracellular)
   Genes: Bphy_0626 or Bphy_2090 or Bphy_6529 or MetaCyc_GI4Z_634_MONOMER or MetaCyc_GI4Z_6607_MONOMER or MetaCyc_GI4Z_6955_MONOMER or MetaCyc_GI4Z_2140_MONOMER

7. ATP:D-Gluconate 6-phosphotransferase, EC 2.7.1.12
   H(+) + 6-phosphonatooxy-D-gluconate + ADP <-> ATP + D-gluconate  (intracellular)
   Genes: Bphy_2577 or Bphy_5548 or MetaCyc_GI4Z_5626_MONOMER or MetaCyc_GI4Z_2629_MONOMER

8. D-Glucono-1,5-lactone lactonohydrolase, EC 3.1.1.17
   H2O + D-glucono-1,5-lactone <-> H(+) + D-gluconate  (intracellular)
   Genes: Bphy_4442 or Bphy_5161 or Bphy_6029 or MetaCyc_GI4Z_4516_MONOMER or MetaCyc_GI4Z_5239_MONOMER

9. D-gluconate:NADP+ 2-oxidoreductase, EC 1.1.1.215
   H(+) + 2-dehydro-D-gluconate + NADPH <-> D-gluconate + NADP(+)  (intracellular)
   Genes: Bphy_1251

10. D-Gluconate:(acceptor) 2-oxidoreductase, EC 1.1.99.3
   H(+) + D-gluconate + FAD <-> H(+) + FADH2 + 2-dehydro-D-gluconate  (intracellular)
   Genes: Bphy_1251

11. ATP:2-dehydro-D-gluconate 6-phosphate, EC 2.7.1.13
   H(+) + 6-phospho-2-dehydro-D-gluconate(3-) + ADP <-> ATP + 2-dehydro-D-gluconate  (intracellular)
   Genes: MetaCyc_GI4Z_1284_MONOMER

12. D-glucose-6-phosphate:NADP+ 1-oxidoreductase, EC 1.1.1.49
   H(+) + 6-O-phosphono-D-glucono-1,5-lactone + NADPH <-> NADP(+) + beta-D-glucose 6-phosphate(2-)  (intracellular)
   Genes: Bphy_0627 or Bphy_2400 or Bphy_3342 or MetaCyc_GI4Z_3411_MONOMER or MetaCyc_GI4Z_635_MONOMER or MetaCyc_GI4Z_2450_MONOMER

13. alpha-D-Glucose 6-phosphate ketol-isomerase, EC 5.1.3.15, 5.3.1.9
   alpha-D-glucose 6-phosphate(2-) <-> beta-D-glucose 6-phosphate(2-)  (intracellular)
   Genes: Bphy_1019

14. beta-D-Glucose:NADP+ 1-oxoreductase, EC 1.1.1.119, 1.1.1.47
   H(+) + D-glucono-1,5-lactone + NADPH <-> beta-D-glucose + NADP(+)  (intracellular)
   Genes: Bphy_4761 or MetaCyc_GI4Z_2082_MONOMER

15. beta-D-Glucose:NAD+ 1-oxoreductase, EC 1.1.1.118, 1.1.1.47
   H(+) + NADH(2-) + D-glucono-1,5-lactone <-> beta-D-glucose + NAD(+)  (intracellular)
   Genes: Bphy_4761

16. beta-D-Glucose:oxygen 1-oxidoreductase, EC 1.1.3.4, 1.1.3.5
   beta-D-glucose + dioxygen <-> hydrogen peroxide + D-glucono-1,5-lactone  (intracellular)
   Genes: Bphy_4761

17. D-glucose:ubiquinone oxidoreductase, EC 1.1.5.2
   D-glucono-1,5-lactone + Ubiquinol <-> D-glucopyranose + Ubiquinone  (intracellular)
   Genes: Bphy_5562

18. D-glucose:acceptor 1-oxidoreductase, EC 1.1.99.10, 1.1.99.35
   AH2 + D-glucono-1,5-lactone <-> D-glucopyranose + an oxidized electron acceptor  (intracellular)
   Genes: Bphy_5562

19. 6-phospho-D-gluconate:NADP+ 2-oxidoreductase, EC 1.1.1.43
   H(+) + 6-phospho-2-dehydro-D-gluconate(3-) + NADPH <-> 6-phosphonatooxy-D-gluconate + NADP(+)  (intracellular)

20. 2-deoxy-D-ribose-5-phosphate acetaldehyde-lyase (D-glyceraldehyde-3-phosphate-forming), EC 4.1.2.4
   D-glyceraldehyde 3-phosphate + acetaldehyde <-> 2-deoxy-D-ribofuranose 5-phosphate(2-)  (intracellular)
   Genes: Bphy_4652 or MetaCyc_GI4Z_4726_MONOMER

21. R02750, EC 2.7.1.15
   H(+) + 2-deoxy-D-ribofuranose 5-phosphate(2-) + ADP <-> ATP + Deoxyribose  (intracellular)
   Genes: Bphy_1233 or Bphy_4591 or Bphy_4655 or Bphy_7448

22. 2-deoxy-D-ribose 1-phosphate 1,5-phosphomutase, EC 5.4.2.7
   2-deoxy-alpha-D-ribose 1-phosphate(2-) <-> 2-deoxy-D-ribofuranose 5-phosphate(2-)  (intracellular)

23. Sedoheptulose-7-phosphate:D-glyceraldehyde-3-phosphate glycolaldehyde transferase, EC 2.2.1.1
   sedoheptulose 7-phosphate(2-) + D-glyceraldehyde 3-phosphate <-> D-xylulose 5-phosphate(2-) + D-ribose 5-phosphate  (intracellular)
   Genes: Bphy_2599 or Bphy_5877 or Bphy_5878 or MetaCyc_GI4Z_2651_MONOMER

24. ATP:D-ribose-5-phosphate diphosphotransferase, EC 2.7.6.1
   H(+) + AMP + 5-phosphoribosyl diphosphate <-> ATP + D-ribose 5-phosphate  (intracellular)
   Genes: Bphy_0315 or Bphy_7042 or MetaCyc_GI4Z_7120_MONOMER or MetaCyc_GI4Z_319_MONOMER

25. ATP:D-ribose 5-phosphotransferase, EC 2.7.1.15
   H(+) + ADP + D-ribose 5-phosphate <-> ATP + beta-D-ribose  (intracellular)
   Genes: Bphy_1233 or Bphy_4591 or Bphy_4655 or Bphy_7448

26. D-ribose-5-phosphate aldose-ketose-isomerase, EC 5.3.1.20, 5.3.1.6
   D-ribulose 5-phosphate(2-) <-> D-ribose 5-phosphate  (intracellular)
   Genes: Bphy_1693 or MetaCyc_GI4Z_1735_MONOMER

27. D-Ribose 1,5-phosphomutase, EC 5.4.2.2, 5.4.2.7
   alpha-D-ribose 1-phosphate(2-) <-> D-ribose 5-phosphate  (intracellular)
   Genes: Bphy_2267

28. D-Ribulose-5-phosphate 3-epimerase, EC 5.1.3.1
   D-xylulose 5-phosphate(2-) <-> D-ribulose 5-phosphate(2-)  (intracellular)
   Genes: Bphy_2696 or MetaCyc_GI4Z_2754_MONOMER

29. D-Fructose 6-phosphate:D-glyceraldehyde-3-phosphate glycolaldehyde transferase, EC 2.2.1.1
   D-xylulose 5-phosphate(2-) + D-erythrose 4-phosphate(2-) <-> D-glyceraldehyde 3-phosphate + beta-D-fructofuranose 6-phosphate(2-)  (intracellular)
   Genes: Bphy_2599 or Bphy_5877 or Bphy_5878 or MetaCyc_GI4Z_2651_MONOMER

30. sedoheptulose-7-phosphate:D-glyceraldehyde-3-phosphate glyceronetransferase, EC 2.2.1.2
   D-erythrose 4-phosphate(2-) + beta-D-fructofuranose 6-phosphate(2-) <-> sedoheptulose 7-phosphate(2-) + D-glyceraldehyde 3-phosphate  (intracellular)
   Genes: Bphy_2104 or MetaCyc_GI4Z_2154_MONOMER

31. D-Xylulose 5-phosphate D-glyceraldehyde-3-phosphate-lyase (adding phosphate; acetyl-phosphate-forming), EC 4.1.2.22, 4.1.2.9
   H2O + acetyl phosphate(2-) + D-glyceraldehyde 3-phosphate <-> D-xylulose 5-phosphate(2-) + phosphate  (intracellular)
   Genes: Bphy_5497 or MetaCyc_GI4Z_5575_MONOMER

32. ATP:D-fructose-6-phosphate 1-phosphotransferase, EC 2.7.1.11
   H(+) + D-fructofuranose 1,6-bisphosphate(4-) + ADP <-> ATP + beta-D-fructofuranose 6-phosphate(2-)  (intracellular)
   Genes: Bphy_1098 or Bphy_0685 or Bphy_5951 or Bphy_6494 or MetaCyc_GI4Z_1124_MONOMER

33. D-Fructose-1,6-bisphosphate 1-phosphohydrolase, EC 3.1.3.11
   H2O + D-fructofuranose 1,6-bisphosphate(4-) <-> beta-D-fructofuranose 6-phosphate(2-) + phosphate  (intracellular)
   Genes: Bphy_0685 or Bphy_5951 or Bphy_6494 or Bphy_1098 or MetaCyc_GI4Z_6572_MONOMER or MetaCyc_GI4Z_698_MONOMER or MetaCyc_GI4Z_6030_MONOMER

34. alpha-D-Glucose 6-phosphate ketol-isomerase, EC 5.3.1.9
   beta-D-fructofuranose 6-phosphate(2-) <-> alpha-D-glucose 6-phosphate(2-)  (intracellular)
   Genes: Bphy_1019 or MetaCyc_GI4Z_1045_MONOMER

35. ADP:D-fructose-6-phosphate 1-phosphotransferase, EC 2.7.1.146
   H(+) + AMP + D-fructofuranose 1,6-bisphosphate(4-) <-> ADP + beta-D-fructofuranose 6-phosphate(2-)  (intracellular)
   Genes: Bphy_0685 or Bphy_1098 or Bphy_5951 or Bphy_6494

36. ATP:ribose-1,5-bisphosphate phosphotransferase, EC 2.7.4.23
   5-phosphoribosyl diphosphate + ADP <-> ATP + alpha-D-ribose 1,5-bisphosphate  (intracellular)
   Genes: Bphy_3770

37. ATP:(R)-glycerate 2-phosphotransferase, EC 2.7.1.165, 2.7.1.31
   H(+) + 2-phospho-D-glycerate + ADP <-> D-glycerate + ATP  (intracellular)
   Genes: MetaCyc_GI4Z_5001_MONOMER

Genes: Bphy_0461, Bphy_3578, MetaCyc_GI4Z_4499_MONOMER, MetaCyc_GI4Z_3647_MONOMER, MetaCyc_GI4Z_467_MONOMER, Bphy_1098, Bphy_0685, Bphy_5951, Bphy_6494, MetaCyc_GI4Z_1124_MONOMER, MetaCyc_GI4Z_6572_MONOMER, MetaCyc_GI4Z_698_MONOMER, MetaCyc_GI4Z_6030_MONOMER, Bphy_1019, MetaCyc_GI4Z_1045_MONOMER, Bphy_3770, Bphy_2579, MetaCyc_GI4Z_2631_MONOMER, Bphy_1233, Bphy_4591, Bphy_4655, Bphy_7448, Bphy_4652, MetaCyc_GI4Z_4726_MONOMER, Bphy_0315, Bphy_7042, MetaCyc_GI4Z_7120_MONOMER, MetaCyc_GI4Z_319_MONOMER, Bphy_2599, Bphy_5877, Bphy_5878, MetaCyc_GI4Z_2651_MONOMER, Bphy_1693, MetaCyc_GI4Z_1735_MONOMER, Bphy_2696, MetaCyc_GI4Z_2754_MONOMER, Bphy_4715, MetaCyc_GI4Z_4789_MONOMER, MetaCyc_GI4Z_5878_MONOMER, MetaCyc_GI4Z_6912_MONOMER, MetaCyc_GI4Z_6913_MONOMER, MetaCyc_GI4Z_2945_MONOMER, Bphy_0626, Bphy_2090, Bphy_6529, MetaCyc_GI4Z_634_MONOMER, MetaCyc_GI4Z_6607_MONOMER, MetaCyc_GI4Z_6955_MONOMER, MetaCyc_GI4Z_2140_MONOMER, Bphy_0627, Bphy_2400, Bphy_3342, MetaCyc_GI4Z_3411_MONOMER, MetaCyc_GI4Z_635_MONOMER, MetaCyc_GI4Z_2450_MONOMER, Bphy_0974, Bphy_1253, Bphy_2580, MetaCyc_GI4Z_2632_MONOMER, Bphy_2577, Bphy_5548, MetaCyc_GI4Z_5626_MONOMER, MetaCyc_GI4Z_2629_MONOMER, Bphy_4442, Bphy_5161, Bphy_6029, MetaCyc_GI4Z_4516_MONOMER, MetaCyc_GI4Z_5239_MONOMER, Bphy_5562, Bphy_4761, MetaCyc_GI4Z_2082_MONOMER, Bphy_2104, MetaCyc_GI4Z_2154_MONOMER, Bphy_2267, Bphy_5497, MetaCyc_GI4Z_5575_MONOMER, Bphy_1251, MetaCyc_GI4Z_1284_MONOMER, MetaCyc_GI4Z_5001_MONOMER